# Ribosome biogenesis in eukaryotes - Micrococcus sp. HOU01
KEGG pathway micu03008
Organism: Micrococcus sp. HOU01 (Prokaryotes > Bacteria > Actinomycetota > Micrococcus)
The steps and any description are KEGG's general ones. This genome's genes are matched to them by orthology.
Only part of this genome's gene assignments is listed here.
Class: Genetic Information Processing > Translation

Genes
  rnc (SOY78_08155): ribonuclease III [K03685; EC 3.1.26.3]
  orn (SOY78_07790): oligoribonuclease [K13288; EC 3.1.-.-]
